Cardiolipin Biosynthesis CL(13:0/i-13:0/a-15:0/i-22:0) (SMP0271577)

Organism: Mus musculus
Category: Metabolite Pathway / Metabolic

Description
Cardiolipin (CL) is an important component of the inner mitochondrial membrane where it constitutes about 20% of the total lipid composition. It is essential for the optimal function of numerous enzymes that are involved in mitochondrial energy metabolism (Wikipedia). Cardiolipin biosynthesis occurs mainly in the mitochondria, but there also exists an alternative synthesis route for CDP-diacylglycerol that takes place in the endoplasmic reticulum. This second route may supplement this pathway. All membrane-localized enzymes are coloured dark green in the image. First, dihydroxyacetone phosphate (or glycerone phosphate) from glycolysis is used by the cytosolic enzyme glycerol-3-phosphate dehydrogenase [NAD(+)] to synthesize sn-glycerol 3-phosphate. Second, the mitochondrial outer membrane enzyme glycerol-3-phosphate acyltransferase esterifies an acyl-group to the sn-1 position of sn-glycerol 3-phosphate to form 1-acyl-sn-glycerol 3-phosphate (lysophosphatidic acid or LPA). Third, the enzyme 1-acyl-sn-glycerol-3-phosphate acyltransferase converts LPA into phosphatidic acid (PA or 1,2-diacyl-sn-glycerol 3-phosphate) by esterifying an acyl-group to the sn-2 position of the glycerol backbone. PA is then transferred to the inner mitochondrial membrane to continue cardiolipin synthesis. Fourth, magnesium-dependent phosphatidate cytidylyltransferase catalyzes the conversion of PA into CDP-diacylglycerol. Fifth, CDP-diacylglycerol--glycerol-3-phosphate 3-phosphatidyltransferase synthesizes phosphatidylglycerophosphate (PGP). Sixth, phosphatidylglycerophosphatase and protein-tyrosine phosphatase dephosphorylates PGP to form phosphatidylglycerol (PG). Last, cardiolipin synthase catalyzes the synthesis of cardiolipin by transferring a phosphatidyl group from a second CDP-diacylglycerol to PG. It requires a divalent metal cation cofactor.

Reactions among these elements
1. Dihydroxyacetone phosphate + NADH => Glycerol 3-phosphate + NAD; catalyst: Glycerol-3-phosphate dehydrogenase [NAD(+)], cytoplasmic (Gpd1)

Proteins
Glycerol-3-phosphate dehydrogenase [NAD(+)], cytoplasmic (Gpd1, P13707); Glycerol-3-phosphate dehydrogenase [NAD(+)], cytoplasmic (Gpd1, Q5DTS5); 1-Acyl-sn-glycerol-3-phosphate acyltransferase epsilon (Agpat5, Q9D1E8); 1-acyl-sn-glycerol-3-phosphate acyltransferase epsilon (Agpat5, Q8CGN6); Phosphatidate cytidylyltransferase 2 (Cds2, Q99L43); Phosphatidate cytidylyltransferase 2 (Cds2, Q6NSU1); CDP-diacylglycerol--glycerol-3-phosphate 3-phosphatidyltransferase, mitochondrial (Pgs1, Q8BHF7); CDP-diacylglycerol--glycerol-3-phosphate 3-phosphatidyltransferase, mitochondrial (Pgs1, Q8R4R7); Phosphatidylglycerophosphatase and protein-tyrosine phosphatase 1 (Ptpmt1, Q66GT5); Phosphatidylglycerophosphatase and protein-tyrosine phosphatase 1 (Ptpmt1, Q9D622); Glycerol-3-phosphate acyltransferase; Cardiolipin synthase

Genes in the diagram
Gpam, Crls1

Metabolites
CDP-DG(a-15:0/i-22:0); Coenzyme A; Cytidine monophosphate; Cytidine triphosphate; Dihydroxyacetone phosphate; Glycerol 3-phosphate; Hydrogen Ion; Isotridecanoyl-CoA; NAD; NADH; PG(16:0/16:0); Phosphate; Pyrophosphate; Tridecanoyl-CoA; Water

References
PMID 3027100, PMID 3755721, PMID 3015943, PMID 1721057, PMID 16682971, PMID 16141072